One subsystem of blankName (saracardoso/Metabolic_Models), a genome-scale metabolic model of Homo sapiens: 4 reactions and 2 genes.

1. Protoporphyrinogen Oxidase, Mitochondrial, EC 1.3.3.4
   3 O2 + 2 protoporphyrinogen IX → 6 H2O + 2 protoporphyrin  (mitochondria)
   Genes: PPOX
   Evidence: PMID 8771201 Closed in the default model.

2. Ferrochelatase, Mitochondrial, EC 4.99.1.1
   Fe2+ + protoporphyrin → 2 H+ + heme  (mitochondria)
   Genes: FECH
   Evidence: PMID 7983009

3. Protoporphyrinogen Oxidase (Aerobic)
   1.5 O2 + protoporphyrinogen IX → 3 H2O + protoporphyrin  (cytosol)
   Evidence: PMID 21749716

4. Ferrochelatase, Cytosol
   Fe2+ + protoporphyrin → 2 H+ + heme  (cytosol)
   Evidence: PMID 21749716 Closed in the default model.

Genes: FECH, PPOX

Subsystem: Heme synthesis